De Novo Triacylglycerol Biosynthesis TG(16:0/18:1(11Z)/20:1(11Z)) (SMP0065204, PW066214)

Organism: Mus musculus
Category: Metabolite Pathway / Metabolic
Propagated by homology from SMP0017816

Reactions and transport:
1. NADH + Dihydroxyacetone phosphate + Hydrogen Ion => NAD + Glycerol 3-phosphate; enzyme: Glycerol-3-phosphate dehydrogenase [NAD(+)], cytoplasmic (Gpd1)
2. Palmityl-CoA + Glycerol 3-phosphate => Coenzyme A + LPA(16:0/0:0); enzyme: Glycerol-3-phosphate acyltransferase 1, mitochondrial (Gpam)
3. Transport: LPA(16:0/0:0) [Mitochondrial Outer Membrane] => LPA(16:0/0:0) [Endoplasmic Reticulum Membrane]
4. LPA(16:0/0:0) + cis-Vaccenoyl-CoA => Coenzyme A + PA(16:0/18:1(11Z)); enzyme: 1-acyl-sn-glycerol-3-phosphate acyltransferase beta (Agpat2)
5. Water + PA(16:0/18:1(11Z)) => DG(16:0/18:1(11Z)/0:0) + Phosphate; enzyme: Phosphatidate phosphatase LPIN1 (Lpin1)
6. DG(16:0/18:1(11Z)/0:0) + Gondoyl-CoA => Coenzyme A + TG(16:0/18:1(11Z)/20:1(11Z)); enzyme: Diacylglycerol O-acyltransferase 1 (Dgat1)

Linked pathways:
Glycolysis via Dihydroxyacetone phosphate

Proteins:
Diacylglycerol O-acyltransferase 1 (Dgat1, Q9Z2A7); Glycerol-3-phosphate acyltransferase 1, mitochondrial (Gpam, Q61586); Phosphatidate phosphatase LPIN1 (Lpin1, Q91ZP3); 1-acyl-sn-glycerol-3-phosphate acyltransferase beta (Agpat2, Q8K3K7); Glycerol-3-phosphate dehydrogenase [NAD(+)], cytoplasmic (Gpd1, P13707)

Metabolites:
Coenzyme A; DG(16:0/18:1(11Z)/0:0); Dihydroxyacetone phosphate; Glycerol 3-phosphate; Gondoyl-CoA; Hydrogen Ion; LPA(16:0/0:0); NAD; NADH; PA(16:0/18:1(11Z)); Palmityl-CoA; Phosphate; TG(16:0/18:1(11Z)/20:1(11Z)); Water; cis-Vaccenoyl-CoA

Description:
A triglyceride (TG, triacylglycerol, TAG, or triacylglyceride) is an ester derived from glycerol and three fatty acids. Triglycerides are the main constituents of body fat in humans and other animals, as well as vegetable fat. They are also present in the blood to enable the bidirectional transference of adipose fat and blood glucose from the liver, and are a major component of human skin oils (Wikipedia). De novo biosynthesis of triglycerides is also known as the phosphatidic acid pathway, and it is mainly associated with the liver and adipose tissue. All membrane-localized enzymes are coloured dark green in the image. First, dihydroxyacetone phosphate (or glycerone phosphate) from glycolysis is used by the cytosolic enzyme glycerol-3-phosphate dehydrogenase [NAD(+)] to synthesize sn-glycerol 3-phosphate. Second, the mitochondrial outer membrane enzyme glycerol-3-phosphate acyltransferase esterifies an acyl-group to the sn-1 position of sn-glycerol 3-phosphate to form 1-acyl-sn-glycerol 3-phosphate (lysophosphatidic acid or LPA). The next three steps are localized to the endoplasmic reticulum membrane. The enzyme 1-acyl-sn-glycerol-3-phosphate acyltransferase converts LPA into phosphatidic acid (1,2-diacyl-sn-glycerol 3-phosphate) by esterifying an acyl-group to the sn-2 position of the glycerol backbone. Next, magnesium-dependent phosphatidate phosphatase catalyzes the conversion of phosphatidic acid into diacylglycerol. Last, the enzyme diacylglycerol O-acyltransferase synthesizes triacylglycerol from diacylglycerol and a fatty acyl-CoA.

References:
PMID 8944226, PMID 3027100, PMID 3755721, PMID 3015943, PMID 11792863, PMID 11138012, PMID 16141072